Pathway: Histidine metabolism - Brucella melitensis ATCC 23457
KEGG pathway bmi00340
Organism: Brucella melitensis ATCC 23457 (Prokaryotes > Bacteria > Alphaproteobacteria > Brucella)
Derived from the reference map by orthology, which does not show that the pathway is active here.
Class: Metabolism > Amino acid metabolism

Histidine biosynthesis, PRPP => histidine (module M00026, complete in this genome)
1) 5-Phospho-alpha-D-ribose 1-diphosphate <=> 1-(5-Phospho-D-ribosyl)-ATP. 1-(5-Phospho-D-ribosyl)-ATP + Diphosphate <=> ATP + 5-Phospho-alpha-D-ribose 1-diphosphate (R01071, EC 2.4.2.17). Catalysed by ATP phosphoribosyltransferase: hisG (BMEA_B0189); ATP phosphoribosyltransferase regulatory subunit: BMEA_B0188.
2) 1-(5-Phospho-D-ribosyl)-ATP => Phosphoribosyl-AMP. 1-(5-Phospho-D-ribosyl)-ATP + H2O <=> Phosphoribosyl-AMP + Diphosphate (R04035, EC 3.6.1.31). Catalysed by phosphoribosyl-ATP pyrophosphohydrolase: hisE (BMEA_A2148).
3) Phosphoribosyl-AMP => 5-(5-Phospho-D-ribosylaminoformimino)-1-(5-phosphoribosyl)-imidazole-4-carboxamide. Phosphoribosyl-AMP + H2O <=> 5-(5-Phospho-D-ribosylaminoformimino)-1-(5-phosphoribosyl)-imidazole-4-carboxamide (R04037, EC 3.5.4.19). Catalysed by phosphoribosyl-AMP cyclohydrolase: BMEA_A1117.
4) 5-(5-Phospho-D-ribosylaminoformimino)-1-(5-phosphoribosyl)-imidazole-4-carboxamide <=> N-(5'-Phospho-D-1'-ribulosylformimino)-5-amino-1-(5''-phospho-D-ribosyl)-4-imidazolecarboxamide (R04640, EC 5.3.1.16). Catalysed by phosphoribosylformimino-5-aminoimidazole carboxamide ribotide isomerase: hisA (BMEA_A2146).
5) N-(5'-Phospho-D-1'-ribulosylformimino)-5-amino-1-(5''-phospho-D-ribosyl)-4-imidazolecarboxamide => D-erythro-1-(Imidazol-4-yl)glycerol 3-phosphate. N-(5'-Phospho-D-1'-ribulosylformimino)-5-amino-1-(5''-phospho-D-ribosyl)-4-imidazolecarboxamide + L-Glutamine <=> D-erythro-1-(Imidazol-4-yl)glycerol 3-phosphate + 1-(5'-Phosphoribosyl)-5-amino-4-imidazolecarboxamide + L-Glutamate (R04558, EC 4.3.2.10). Catalysed by imidazole glycerol-phosphate synthase subunit HisF: hisF (BMEA_A2147); imidazole glycerol-phosphate synthase subunit HisH: hisH (BMEA_A2145).
6) D-erythro-1-(Imidazol-4-yl)glycerol 3-phosphate => 3-(Imidazol-4-yl)-2-oxopropyl phosphate. D-erythro-1-(Imidazol-4-yl)glycerol 3-phosphate <=> 3-(Imidazol-4-yl)-2-oxopropyl phosphate + H2O (R03457, EC 4.2.1.19). Catalysed by imidazoleglycerol-phosphate dehydratase: BMEA_A2143.
7) 3-(Imidazol-4-yl)-2-oxopropyl phosphate <=> L-Histidinol phosphate. L-Histidinol phosphate + 2-Oxoglutarate <=> 3-(Imidazol-4-yl)-2-oxopropyl phosphate + L-Glutamate (R03243, EC 2.6.1.9). Catalysed by histidinol-phosphate aminotransferase: BMEA_A0673, hisC (BMEA_A2044).
8) L-Histidinol phosphate => L-Histidinol. L-Histidinol phosphate + H2O <=> L-Histidinol + Orthophosphate (R03013, EC 3.1.3.15). Catalysed by histidinol-phosphatase: BMEA_B0048.
9) L-Histidinol => L-Histidinal. L-Histidinol + NAD+ <=> L-Histidinal + NADH + H+ (R03012, EC 1.1.1.23). Catalysed by histidinol dehydrogenase: hisD (BMEA_A0287).
10) L-Histidinal => L-Histidine. L-Histidinal + H2O + NAD+ <=> L-Histidine + NADH + H+ (R01163, EC 1.1.1.23). Catalysed by histidinol dehydrogenase: hisD.

Histidine degradation, histidine => N-formiminoglutamate => glutamate (module M00045, partly present)
1) L-Histidine => Urocanate. Reaction R01168. No gene is listed for this step.
2) Urocanate => 4-Imidazolone-5-propanoate. 4-Imidazolone-5-propanoate <=> Urocanate + H2O (R02914, EC 4.2.1.49). Catalysed by urocanate hydratase: hutU (BMEA_B0916).
3) 4-Imidazolone-5-propanoate => N-Formimino-L-glutamate. 4-Imidazolone-5-propanoate + H2O <=> N-Formimino-L-glutamate (R02288, EC 3.5.2.7). Catalysed by imidazolonepropionase: hutI (BMEA_B0913).
4) N-Formimino-L-glutamate => N-Formyl-L-glutamate. N-Formimino-L-glutamate + H2O <=> N-Formyl-L-glutamate + Ammonia (R02286, EC 3.5.3.13). Catalysed by formimidoylglutamate deiminase: hutF (BMEA_B0911).
5) N-Formyl-L-glutamate => L-Glutamate. N-Formyl-L-glutamate + H2O <=> Formate + L-Glutamate (R00525, EC 3.5.1.68). Catalysed by N-formylglutamate deformylase: hutG (BMEA_B0915).

Further reactions
* L-Glutamate + L-Cysteine => gamma-L-Glutamyl-L-cysteine. ATP + L-Glutamate + L-Cysteine <=> ADP + Orthophosphate + gamma-L-Glutamyl-L-cysteine (R00894, EC 6.3.2.2). Catalysed by glutamate---cysteine ligase: BMEA_B0741.
* Imidazole-4-acetaldehyde => Imidazole-4-acetate. Imidazole-4-acetaldehyde + NAD+ + H2O <=> Imidazole-4-acetate + NADH + H+ (R04065, EC 1.2.1.3). Catalysed by aldehyde dehydrogenase (NAD+): BMEA_B0646, BMEA_B0999.

Modules complete in this genome
* Histidine biosynthesis, PRPP => histidine (M00026)
